One subsystem of Path2Models BMID000000140767, a genome-scale metabolic model of Methylobacterium radiotolerans (strain ATCC 27329 / DSM 1819 / JCM 2831): 18 reactions and 26 genes.
The model assigns no subsystems; reactions are grouped by the KEGG pathway of their KEGG reaction, so a group may be only a fragment of its pathway. Arrows are two-way because the pipeline did not curate directions.

1. Acetyl-CoA:acetyl-CoA C-acetyltransferase, EC 2.3.1.16, 2.3.1.9
   CoA + acetoacetyl-CoA(4-) <=> 2 acetyl-CoA(4-)  (intracellular)
   Genes: MRAD2831_RS32030 or MRAD2831_RS35440 or MRAD2831_RS37275 or bktB or MRAD2831_RS57290

2. 1-Deoxy-D-xylulose-5-phosphate pyruvate-lyase (carboxylating), EC 2.2.1.7
   H(+) + pyruvate + D-glyceraldehyde 3-phosphate <=> CO(2) + 1-deoxy-D-xylulose 5-phosphate(2-)  (intracellular)
   Genes: dxs or dxs or MetaCyc_GJB5_3497_MONOMER or MetaCyc_GJB5_4037_MONOMER

3. 1-Deoxy-D-xylulose-5-phosphate isomeroreductase, EC 1.1.1.267
   H(+) + NADPH + 1-deoxy-D-xylulose 5-phosphate(2-) <=> 2-C-methyl-D-erythritol 4-phosphate(2-) + NADP(+)  (intracellular)
   Genes: dxr or MetaCyc_GJB5_3482_MONOMER

4. CTP: 2-C-Methyl-D-erythritol 4-phosphate cytidylyltransferase, EC 2.7.7.60
   H(+) + diphosphate(3-) + 4-CDP-2-C-methyl-D-erythritol(2-) <=> H(+) + 2-C-methyl-D-erythritol 4-phosphate(2-) + CTP(3-)  (intracellular)
   Genes: MRAD2831_RS42720 or MetaCyc_GJB5_3505_MONOMER

5. dimethyallyl diphosphate:NADP+ oxidoreductase, EC 1.17.1.2
   Dimethylallyl diphosphate + H2O + NADP(+) <=> H(+) + NADPH + 1-hydroxy-2-methyl-2-(E)-butenyl 4-diphosphate  (intracellular)
   Genes: ispH or MetaCyc_GJB5_4361_MONOMER

6. (E)-4-hydroxy-3-methylbut-2-en-1-yl-diphosphate:oxidized ferredoxin oxidoreductase (hydrating), EC 1.17.7.1
   H(+) + 2-C-methyl-D-erythritol 2,4-cyclic diphosphate(2-) + 2 reduced ferredoxin <=> 2 oxidized ferredoxin + H2O + 1-hydroxy-2-methyl-2-(E)-butenyl 4-diphosphate  (intracellular)
   Genes: ispG or MetaCyc_GJB5_3976_MONOMER

7. R08210, EC 1.17.1.2
   Dimethylallyl diphosphate + H2O + NAD(+) <=> H(+) + NADH(2-) + 1-hydroxy-2-methyl-2-(E)-butenyl 4-diphosphate  (intracellular)
   Genes: ispH

8. isopentenyl-diphosphate:NAD(P)+ oxidoreductase, EC 1.17.1.2
   H2O + NADP(+) + Isopentenyl diphosphate <=> H(+) + NADPH + 1-hydroxy-2-methyl-2-(E)-butenyl 4-diphosphate  (intracellular)
   Genes: ispH or MetaCyc_GJB5_4361_MONOMER

9. isopentenyl-diphosphate:NAD+ oxidoreductase, EC 1.17.1.2
   H2O + NAD(+) + Isopentenyl diphosphate <=> H(+) + NADH(2-) + 1-hydroxy-2-methyl-2-(E)-butenyl 4-diphosphate  (intracellular)
   Genes: ispH

10. geranylgeranyl reductase, EC 1.3.1.83
   H(+) + Geranylgeranyl diphosphate + 3 NADPH <=> 3 NADP(+) + Phytyl diphosphate  (intracellular)
   Genes: MRAD2831_RS41160 or MetaCyc_GJB5_1873_MONOMER

11. ATP:4-(Cytidine 5'-diphospho)-2-C-methyl-D-erythritol 2-phosphotransferase, EC 2.7.1.148
   H(+) + 4-CDP-2-C-methyl-D-erythritol 2-phosphate + ADP <=> 4-CDP-2-C-methyl-D-erythritol(2-) + ATP  (intracellular)
   Genes: MRAD2831_RS58405 or MetaCyc_GJB5_5413_MONOMER

12. 2-Phospho-4-(cytidine 5'-diphospho)-2-C-methyl-D-erythritol CMP-lyase (cyclizing), EC 4.6.1.12
   4-CDP-2-C-methyl-D-erythritol 2-phosphate <=> 2-C-methyl-D-erythritol 2,4-cyclic diphosphate(2-) + CMP  (intracellular)
   Genes: MRAD2831_RS42720 or MetaCyc_GJB5_2193_MONOMER

13. Isopentenyl-diphosphate delta3-delta2-isomerase, EC 5.3.3.2
   Dimethylallyl diphosphate <=> Isopentenyl diphosphate  (intracellular)

14. GPPSYN-RXN, EC 2.5.1.1, 2.5.1.10, 2.5.1.29
   Dimethylallyl diphosphate + Isopentenyl diphosphate <=> Geranyl diphosphate + diphosphate(3-)  (intracellular)
   Genes: MRAD2831_RS35050 or MRAD2831_RS45970

15. Geranyl-diphosphate:isopentenyl-diphosphate geranyltrans-transferase, EC 2.5.1.1, 2.5.1.10, 2.5.1.29
   Geranyl diphosphate + Isopentenyl diphosphate <=> diphosphate(3-) + Farnesyl diphosphate  (intracellular)
   Genes: MRAD2831_RS35050 or MRAD2831_RS45970

16. (2E,6E)-farnesyl-diphosphate:isopentenyl-diphosphate cistransferase (adding 8 isopentenyl units), EC 2.5.1.31
   Farnesyl diphosphate + 8 Isopentenyl diphosphate <=> 8 diphosphate(3-) + Undecaprenyl diphosphate  (intracellular)
   Genes: MRAD2831_RS36000 or MetaCyc_GJB5_808_MONOMER

17. trans,trans-Farnesyl-diphosphate:isopentenyl-diphosphate farnesyltranstransferase, EC 2.5.1.29
   Farnesyl diphosphate + Isopentenyl diphosphate <=> diphosphate(3-) + Geranylgeranyl diphosphate  (intracellular)
   Genes: MRAD2831_RS45970

18. (2E,6E)-farnesyl-diphosphate:isopentenyl-diphosphate farnesyltranstransferase (adding 5 isopentenyl units), EC 2.5.1.90
   Farnesyl diphosphate + 5 Isopentenyl diphosphate <=> 5 diphosphate(3-) + all-trans-Octaprenyl diphosphate  (intracellular)
   Genes: MRAD2831_RS58385

Subsystem: Terpenoid backbone biosynthesis